One subsystem of SRR9220613.asm1 (Gibbons-Lab/2021_microbiome_course_data), a genome-scale metabolic model of an organism or community that the file does not name: 61 reactions and 111 genes.
The model file names no subsystems; reactions are grouped by the subsystem or pathway that their identifiers have in BiGG, VMH, KEGG or MetaCyc, so a group may be only a fragment of its pathway.

1. ATP synthase (four protons for one ATP) (periplasm), EC 3.6.3.14
   ADP [cytosol] + 4 H+ [periplasm] + Phosphate [cytosol] <=> ATP [cytosol] + H2O [cytosol] + 3 H+ [cytosol]
   Genes: (k141_36_435 and k141_36_436 and k141_36_437 and k141_36_438 and k141_36_439 and k141_36_440 and k141_36_441 and k141_36_442) or (k141_36_435 and k141_36_436 and k141_36_437 and k141_36_438 and k141_36_439 and k141_36_440 and k141_36_441 and k141_36_442 and k141_36_443)
   MetaNetX MNXR96136

2. Calcium transport via ABC system, EC 3.6.3.8
   ATP [cytosol] + Calcium [extracellular space] + H2O [cytosol] => ADP [cytosol] + Calcium [cytosol] + H+ [cytosol] + Phosphate [cytosol]
   Genes: k141_30_68
   Rhea 18105, 18106; MetaNetX MNXR96434

3. CYO1b
   2 Ferrocytochrome c C42H53FeN8O6S2 + 0.5 O2 => 2 Ferricytochrome c C42H52FeN8O6S2 + H2O  (cytosol)
   Genes: k141_16_191 and k141_16_192
   MetaNetX MNXR96966

4. Cytochrome oxidase bd (ubiquinol-8: 2 protons)
   2 H+ [cytosol] + 0.5 O2 [cytosol] + Ubiquinol-8 [cytosol] => H2O [cytosol] + 2 H+ [extracellular space] + Ubiquinone-8 [cytosol]
   Genes: k141_9_56 or (k141_16_9 and k141_9_56) or (k141_16_189 and k141_16_190 and k141_16_191 and k141_16_192 and k141_16_193 and k141_18_34 and k141_18_91) or (k141_16_189 and k141_16_190 and k141_16_191 and k141_16_192 and k141_16_193 and k141_9_55 and k141_9_56)
   MetaNetX MNXR97031

5. Cytochrome oxidase bd (ubiquinol-8: 2 protons) (periplasm)
   2 H+ [cytosol] + 0.5 O2 [cytosol] + Ubiquinol-8 [cytosol] => H2O [cytosol] + 2 H+ [periplasm] + Ubiquinone-8 [cytosol]
   Genes: (k141_18_33 and k141_18_34) or (k141_9_55 and k141_9_56) or (k141_9_55 and k141_9_56 and k141_9_57)
   MetaNetX MNXR97031

6. Cytochrome oxidase bo3 (ubiquinol-8: 4 protons) (periplasm)
   4 H+ [cytosol] + 0.5 O2 [cytosol] + Ubiquinol-8 [cytosol] => H2O [cytosol] + 4 H+ [periplasm] + Ubiquinone-8 [cytosol]
   Genes: k141_16_190 and k141_16_191 and k141_16_192 and k141_16_193
   MetaNetX MNXR97036

7. Cytochrome c oxidase aa3  2 protons1 electron    periplasm
   2 Ferrocytochrome c C42H53FeN8O6S2 [cytosol] + 2 H+ [cytosol] + 0.5 O2 [cytosol] => 2 Ferricytochrome c C42H52FeN8O6S2 [cytosol] + H2O [cytosol] + 2 H+ [periplasm]
   Genes: k141_16_191 and k141_16_192

8. Formate dehydrogenase (quinone-8) (periplasm)
   Formate [periplasm] + 2 H+ [cytosol] + Ubiquinone-8 [cytosol] => CO2 [periplasm] + H+ [periplasm] + Ubiquinol-8 [cytosol]
   Genes: (k141_23_106 and k141_23_107) or (k141_14_66 and k141_14_67 and k141_14_68) or (k141_14_68 and k141_23_106 and k141_23_107) or (k141_23_105 and k141_23_106 and k141_23_107)
   Rhea 29075, 29076; MetaNetX MNXR99478

9. Formate dehydrogenase (quinone-8) (periplasm), EC 1.2.2.1
   Formate [periplasm] + 2 H+ [cytosol] + Ubiquinone-8 [cytosol] => CO2 [cytosol] + H+ [periplasm] + Ubiquinol-8 [cytosol]
   Genes: (k141_14_66 and k141_14_67 and k141_14_68) or (k141_23_105 and k141_23_106 and k141_23_107)
   MetaNetX MNXR99479

10. Glycerol-3-phosphate dehydrogenase (ubiquinone-8)
   Glycerol 3-phosphate + Ubiquinone-8 => Dihydroxyacetone phosphate + Ubiquinol-8  (cytosol)
   Genes: k141_36_79 or (k141_21_331 and k141_21_332) or (k141_21_331 and k141_21_332 and k141_21_333)
   Rhea 28751, 28752; MetaNetX MNXR99880

11. Glucose dehydrogenase (ubiquinone-8 as acceptor) (periplasm)
   D-Glucose [periplasm] + H2O [periplasm] + Ubiquinone-8 [cytosol] => D-Gluconate [periplasm] + H+ [periplasm] + Ubiquinol-8 [cytosol]
   Genes: k141_16_60 or k141_22_459
   MetaNetX MNXR100177

12. Hydrogenase (ubiquinone-8: 2 protons) (periplasm)
   Hydrogen [cytosol] + 2 H+ [cytosol] + Ubiquinone-8 [cytosol] => 2 H+ [periplasm] + Ubiquinol-8 [cytosol]
   Genes: (k141_22_253 and k141_22_256) or (k141_22_253 and k141_22_254 and k141_22_255 and k141_22_256) or (k141_30_672 and k141_30_673 and k141_30_674 and k141_30_675 and k141_30_676 and k141_30_677)
   Rhea 29059, 29060; MetaNetX MNXR100753

13. D-lactate dehydrogenase
   D-Lactate + Ubiquinone-8 => Pyruvate + Ubiquinol-8  (cytosol)
   Genes: k141_21_441 or k141_39_116
   Rhea 29079, 29080; MetaNetX MNXR101039

14. Pyruvate oxidase
   H2O + Pyruvate + Ubiquinone-8 => Acetate + CO2 + Ubiquinol-8  (cytosol)
   Genes: k141_16_27
   Rhea 29167, 29168; MetaNetX MNXR103067

15. L-Lactate dehydrogenase (ubiquinone), EC 1.1.2.3
   L-Lactate + Ubiquinone-8 => Pyruvate + Ubiquinol-8  (cytosol)
   Genes: k141_36_245
   MetaNetX MNXR101273

16. NADH dehydrogenase (ubiquinone-8 & 3 protons) (periplasm), EC 1.6.5.3
   4 H+ [cytosol] + NADH [cytosol] + Ubiquinone-8 [cytosol] => 3 H+ [periplasm] + NAD+ [cytosol] + Ubiquinol-8 [cytosol]
   Genes: (k141_21_290 and k141_21_291 and k141_21_292 and k141_21_293 and k141_21_294 and k141_21_296 and k141_21_297 and k141_21_298 and k141_21_299 and k141_21_300 and k141_21_301) or (k141_21_290 and k141_21_291 and k141_21_292 and k141_21_293 and k141_21_294 and k141_21_295 and k141_21_296 and k141_21_297 and k141_21_298 and k141_21_299 and k141_21_300 and k141_21_301 and k141_21_302)
   MetaNetX MNXR101864

17. NADH dehydrogenase (ubiquinone-8 )
   H+ + NADH + Ubiquinone-8 => NAD+ + Ubiquinol-8  (cytosol)
   Genes: k141_21_302 or k141_22_376 or k141_36_425 or k141_39_306 or k141_39_394 or (k141_21_290 and k141_21_291 and k141_21_292 and k141_21_293 and k141_21_294 and k141_21_295 and k141_21_296 and k141_21_297 and k141_21_298 and k141_21_299 and k141_21_300 and k141_21_301 and k141_21_302) or (k141_21_290 and k141_21_291 and k141_21_292 and k141_21_293 and k141_21_294 and k141_21_295 and k141_21_296 and k141_21_297 and k141_21_298 and k141_21_299 and k141_21_300 and k141_21_301 and k141_21_302 and k141_39_306)
   Rhea 29107, 29108; MetaNetX MNXR101872

18. NADPH Quinone Reductase (Ubiquinone-8)
   H+ + NADPH + Ubiquinone-8 => NADP+ + Ubiquinol-8  (cytosol)
   Genes: k141_22_229 or k141_30_58
   Rhea 29111, 29112; MetaNetX MNXR101891

19. NAD transhydrogenase, EC 1.6.1.1, 1.6.1.2, 1.6.1.3
   NAD+ + NADPH => NADH + NADP+  (cytosol)
   Genes: k141_23_6 or k141_39_20 or (k141_39_19 and k141_39_20)
   Rhea 11692, 11693; KEGG R00112; MetaNetX MNXR101898

20. Nitrate reductase (Ubiquinol-8)
   2 H+ [cytosol] + Nitrate [cytosol] + Ubiquinol-8 [cytosol] => H2O [cytosol] + 2 H+ [extracellular space] + Nitrite [cytosol] + Ubiquinone-8 [cytosol]
   Genes: k141_18_211 or (k141_14_84 and k141_14_85 and k141_18_208)
   Rhea 29147, 29148; MetaNetX MNXR101986

21. Nitrite Reductase (NADH), EC 1.7.1.15, 1.7.1.4
   5 H+ + 3 NADH + Nitrite => 2 H2O + 3 NAD+ + Ammonium  (cytosol)
   Genes: k141_36_28 or (k141_36_28 and k141_36_29)
   Rhea 24628, 24629; KEGG R00787; MetaNetX MNXR102062

22. Nitrate reductase (Ubiquinol-8) (periplasm)
   2 H+ [cytosol] + Nitrate [cytosol] + Ubiquinol-8 [cytosol] => H2O [cytosol] + 2 H+ [periplasm] + Nitrite [cytosol] + Ubiquinone-8 [cytosol]
   Genes: (k141_14_84 and k141_14_85 and k141_14_86 and k141_14_87) or (k141_18_208 and k141_18_209 and k141_18_210 and k141_18_211)
   Rhea 29147, 29148; MetaNetX MNXR101986

23. Polyphosphate kinase
   ATP + Phosphate => ADP + Diphosphate  (cytosol)
   Genes: k141_21_83

24. Polyphosphate kinase
   ATP + Diphosphate => ADP + Inorganic triphosphate  (cytosol)
   Genes: k141_21_83

25. Quinol monooxygenase (Ubiquinol-8)
   2 O2 + Ubiquinol-8 => 2 H+ + 2 Superoxide anion + Ubiquinone-8  (cytosol)
   Genes: k141_22_228
   Rhea 29175, 29176; MetaNetX MNXR103392

26. Succinate dehyrdogenase
   FADH2 + Ubiquinone-8 => FAD + Ubiquinol-8  (cytosol)
   Genes: k141_39_127 or (k141_9_22 and k141_9_23 and k141_9_24 and k141_9_25)
   MetaNetX MNXR104630

27. Succinate dehydrogenase (irreversible)
   Ubiquinone-8 + Succinate => Fumarate + Ubiquinol-8  (cytosol)
   Genes: (k141_9_24 and k141_9_25) or (k141_9_22 and k141_9_24 and k141_9_25) or (k141_9_22 and k141_9_23 and k141_9_24 and k141_9_25)
   Rhea 29187, 29188; MetaNetX MNXR99641

28. Tetrathionate Dehydrogenase ubiquinone 8  periplasm
   Ubiquinol-8 [cytosol] + Tetrathionate [periplasm] => 2 H+ [periplasm] + Ubiquinone-8 [cytosol] + 2 Thiosulfate [periplasm]
   Genes: k141_39_97 and k141_39_98 and k141_39_99
   MetaNetX MNXR104781

29. Thiosulfate Dehydrogenase menaquinone 8  periplasm
   2 H+ [periplasm] + Menaquinol 8 [cytosol] + Thiosulfate [periplasm] => Hydrogen sulfide [periplasm] + 2 H+ [cytosol] + Menaquinone 8 [cytosol] + Sulfite [periplasm]
   Genes: k141_16_2 and k141_39_88 and k141_39_89
   MetaNetX MNXR104960

30. Formate Dehydrogenase (menaquinone-8) (periplasm)
   Formate [periplasm] + 2 H+ [cytosol] + Menaquinone 8 [cytosol] => CO2 [periplasm] + H+ [periplasm] + Menaquinol 8 [cytosol]
   Genes: (k141_23_106 and k141_23_107) or (k141_14_66 and k141_14_67 and k141_14_68) or (k141_14_68 and k141_23_106 and k141_23_107) or (k141_23_105 and k141_23_106 and k141_23_107)
   MetaNetX MNXR99480

31. Cytochrome oxidase bd (menaquinol-8: 2 protons) (periplasm)
   2 H+ [cytosol] + Menaquinol 8 [cytosol] + 0.5 O2 [cytosol] => H2O [cytosol] + 2 H+ [periplasm] + Menaquinone 8 [cytosol]
   Genes: (k141_9_55 and k141_9_56) or (k141_16_10 and k141_16_9 and k141_9_55 and k141_9_56)
   MetaNetX MNXR97032

32. Formate Dehydrogenase (menaquinone-8) (periplasm), EC 1.2.2.1
   Formate [periplasm] + 2 H+ [cytosol] + Menaquinone 8 [cytosol] => CO2 [cytosol] + H+ [periplasm] + Menaquinol 8 [cytosol]
   Genes: (k141_14_66 and k141_14_67 and k141_14_68) or (k141_23_105 and k141_23_106 and k141_23_107)
   MetaNetX MNXR99481

33. Dimethyl sulfoxide reductase (Menaquinol 8) (periplasm)
   Dimethyl sulfoxide [periplasm] + Menaquinol 8 [cytosol] => Dimethyl sulfide [periplasm] + H2O [periplasm] + Menaquinone 8 [cytosol]
   Genes: k141_30_303 or (k141_16_2 and k141_30_134) or (k141_30_134 and k141_30_135) or (k141_30_302 and k141_30_303) or (k141_14_2 and k141_30_134 and k141_39_2) or (k141_16_2 and k141_30_134 and k141_39_517)
   MetaNetX MNXR97530

34. Glycerol-3-phosphate dehydrogenase (menaquinone-8)
   Glycerol 3-phosphate + Menaquinone 8 => Dihydroxyacetone phosphate + Menaquinol 8  (cytosol)
   Genes: k141_36_79 or (k141_21_331 and k141_21_332) or (k141_21_331 and k141_21_332 and k141_21_333)
   Rhea 29223, 29224; MetaNetX MNXR99881

35. Nitrate reductase (Menaquinol-8)
   2 H+ [cytosol] + Menaquinol 8 [cytosol] + Nitrate [cytosol] => H2O [cytosol] + 2 H+ [extracellular space] + Menaquinone 8 [cytosol] + Nitrite [cytosol]
   Genes: k141_14_84 and k141_14_85 and k141_18_208 and k141_18_211
   Rhea 29139, 29140; MetaNetX MNXR101988

36. Hydrogenase (menaquinone8: 2 protons) (periplasm)
   Hydrogen [cytosol] + 2 H+ [cytosol] + Menaquinone 8 [cytosol] => 2 H+ [periplasm] + Menaquinol 8 [cytosol]
   Genes: (k141_22_253 and k141_22_256) or (k141_22_253 and k141_22_254 and k141_22_255 and k141_22_256)
   Rhea 29051, 29052; MetaNetX MNXR100754

37. Nitrate reductase (Menaquinol-8) (periplasm)
   2 H+ [cytosol] + Menaquinol 8 [cytosol] + Nitrate [cytosol] => H2O [cytosol] + 2 H+ [periplasm] + Menaquinone 8 [cytosol] + Nitrite [cytosol]
   Genes: (k141_18_210 and k141_18_211) or (k141_14_85 and k141_18_208 and k141_18_211) or (k141_14_84 and k141_14_85 and k141_14_86 and k141_14_87) or (k141_18_208 and k141_18_209 and k141_18_210 and k141_18_211)
   Rhea 29139, 29140; MetaNetX MNXR101988

38. L-Lactate dehydrogenase (menaquinone), EC 1.1.2.3
   L-Lactate + Menaquinone 8 => Menaquinol 8 + Pyruvate  (cytosol)
   Genes: k141_36_245
   MetaNetX MNXR101275

39. Quinol monooxygenase (menaquinol 8)
   Menaquinol 8 + 2 O2 => 2 H+ + Menaquinone 8 + 2 Superoxide anion  (cytosol)
   Genes: k141_22_228
   Rhea 29183, 29184; MetaNetX MNXR103393

40. NADH dehydrogenase (menaquinone-8 & 0 protons)
   H+ + Menaquinone 8 + NADH => Menaquinol 8 + NAD+  (cytosol)
   Genes: k141_22_376 or k141_36_425 or k141_39_306 or k141_39_394 or (k141_21_291 and k141_21_292 and k141_21_294 and k141_21_295 and k141_21_298 and k141_21_299 and k141_21_300 and k141_21_301 and k141_21_302 and k141_30_677) or (k141_21_290 and k141_21_291 and k141_21_292 and k141_21_293 and k141_21_294 and k141_21_295 and k141_21_296 and k141_21_297 and k141_21_298 and k141_21_299 and k141_21_300 and k141_21_301 and k141_21_302) or (k141_21_290 and k141_21_291 and k141_21_292 and k141_21_293 and k141_21_294 and k141_21_295 and k141_21_296 and k141_21_297 and k141_21_298 and k141_21_299 and k141_21_300 and k141_21_301 and k141_21_302 and k141_39_306)
   Rhea 29243, 29244; MetaNetX MNXR101863

41. Tetrathionate Dehydrogenase menaquinone 8  periplasm
   Menaquinol 8 [cytosol] + Tetrathionate [periplasm] => 2 H+ [periplasm] + Menaquinone 8 [cytosol] + 2 Thiosulfate [periplasm]
   Genes: k141_39_97 and k141_39_98 and k141_39_99
   MetaNetX MNXR104779

42. NADH dehydrogenase (menaquinone-8 & 3 protons) (periplasm), EC 1.6.5.3
   4 H+ [cytosol] + Menaquinone 8 [cytosol] + NADH [cytosol] => 3 H+ [periplasm] + Menaquinol 8 [cytosol] + NAD+ [cytosol]
   Genes: (k141_21_290 and k141_21_291 and k141_21_292 and k141_21_293 and k141_21_294 and k141_21_296 and k141_21_297 and k141_21_298 and k141_21_299 and k141_21_300 and k141_21_301) or (k141_21_290 and k141_21_291 and k141_21_292 and k141_21_293 and k141_21_294 and k141_21_295 and k141_21_296 and k141_21_297 and k141_21_298 and k141_21_299 and k141_21_300 and k141_21_301 and k141_21_302)
   MetaNetX MNXR101865

43. Trimethylamine N-oxide reductase (menaquinol 8) (periplasm)
   H+ [periplasm] + Menaquinol 8 [cytosol] + Trimethylamine N-oxide [periplasm] => H2O [periplasm] + Menaquinone 8 [cytosol] + Trimethylamine [periplasm]
   Genes: k141_30_303 or (k141_30_302 and k141_30_303)
   MetaNetX MNXR104879

44. NADPH Quinone Reductase (Menaquinone-8)
   H+ + Menaquinone 8 + NADPH => Menaquinol 8 + NADP+  (cytosol)
   Genes: k141_22_229 or k141_39_394 or (k141_22_55 and k141_39_217)
   Rhea 29115, 29116; MetaNetX MNXR101892

45. Trithionate Reductase
   Menaquinol 8 [cytosol] + Trithionate [periplasm] => 4 H+ [cytosol] + Menaquinone 8 [cytosol] + Sulfite [periplasm] + Thiosulfate [periplasm]
   Genes: k141_39_97 and k141_39_98 and k141_39_99
   MetaNetX MNXR104973

46. Thiosulfate Dehydrogenase Demethylmenaquinol 8  periplasm
   2-Demethylmenaquinol 8 [cytosol] + 2 H+ [periplasm] + Thiosulfate [periplasm] => 2-Demethylmenaquinone 8 [cytosol] + Hydrogen sulfide [periplasm] + 2 H+ [cytosol] + Sulfite [periplasm]
   Genes: k141_16_2 and k141_39_88 and k141_39_89
   MetaNetX MNXR104961

47. Glycerol-3-phosphate dehydrogenase (demethylmenaquinone-8), EC 1.1.99.5
   2-Demethylmenaquinone 8 + Glycerol 3-phosphate => 2-Demethylmenaquinol 8 + Dihydroxyacetone phosphate  (cytosol)
   Genes: (k141_21_331 and k141_21_332) or (k141_21_331 and k141_21_332 and k141_21_333)
   MetaNetX MNXR99882

48. Dimethyl sulfoxide reductase (Demethylmenaquinol 8) (periplasm)
   2-Demethylmenaquinol 8 [cytosol] + Dimethyl sulfoxide [periplasm] => 2-Demethylmenaquinone 8 [cytosol] + Dimethyl sulfide [periplasm] + H2O [periplasm]
   Genes: k141_30_303 or (k141_16_2 and k141_30_134) or (k141_30_134 and k141_30_135) or (k141_30_302 and k141_30_303) or (k141_16_2 and k141_30_134 and k141_39_517)
   MetaNetX MNXR97532

49. Hydrogenase (Demethylmenaquinone-8: 2 protons) (periplasm), EC 1.18.99.1
   2-Demethylmenaquinone 8 [cytosol] + Hydrogen [cytosol] + 2 H+ [cytosol] => 2-Demethylmenaquinol 8 [cytosol] + 2 H+ [periplasm]
   Genes: (k141_22_253 and k141_22_256) or (k141_22_253 and k141_22_254 and k141_22_255 and k141_22_256)
   MetaNetX MNXR100755

50. Tetrathionate Dehydrogenase Demethylmenaquinol 8 periplasm
   2-Demethylmenaquinol 8 [cytosol] + Tetrathionate [periplasm] => 2-Demethylmenaquinone 8 [cytosol] + 2 H+ [periplasm] + 2 Thiosulfate [periplasm]
   Genes: k141_39_97 and k141_39_98 and k141_39_99
   MetaNetX MNXR104780

51. NADH dehydrogenase (demethylmenaquinone-8 & 3 protons) (periplasm), EC 1.6.5.3
   2-Demethylmenaquinone 8 [cytosol] + 4 H+ [cytosol] + NADH [cytosol] => 2-Demethylmenaquinol 8 [cytosol] + 3 H+ [periplasm] + NAD+ [cytosol]
   Genes: (k141_21_290 and k141_21_291 and k141_21_292 and k141_21_293 and k141_21_294 and k141_21_296 and k141_21_297 and k141_21_298 and k141_21_299 and k141_21_300 and k141_21_301) or (k141_21_290 and k141_21_291 and k141_21_292 and k141_21_293 and k141_21_294 and k141_21_295 and k141_21_296 and k141_21_297 and k141_21_298 and k141_21_299 and k141_21_300 and k141_21_301 and k141_21_302)
   MetaNetX MNXR101866

52. Trimethylamine N-oxide reductase (demethylmenaquinol 8) (periplasm)
   2-Demethylmenaquinol 8 [cytosol] + H+ [periplasm] + Trimethylamine N-oxide [periplasm] => 2-Demethylmenaquinone 8 [cytosol] + H2O [periplasm] + Trimethylamine [periplasm]
   Genes: k141_30_303 or (k141_30_302 and k141_30_303)
   MetaNetX MNXR104881

53. NADH dehydrogenase (demethylmenaquinone-8 & 0 protons)
   2-Demethylmenaquinone 8 + H+ + NADH => 2-Demethylmenaquinol 8 + NAD+  (cytosol)
   Genes: k141_22_376 or k141_36_425 or k141_39_306 or k141_39_394 or (k141_21_291 and k141_21_292 and k141_21_294 and k141_21_295 and k141_21_298 and k141_21_299 and k141_21_300 and k141_21_301 and k141_21_302 and k141_30_677) or (k141_21_290 and k141_21_291 and k141_21_292 and k141_21_293 and k141_21_294 and k141_21_295 and k141_21_296 and k141_21_297 and k141_21_298 and k141_21_299 and k141_21_300 and k141_21_301 and k141_21_302) or (k141_21_290 and k141_21_291 and k141_21_292 and k141_21_293 and k141_21_294 and k141_21_295 and k141_21_296 and k141_21_297 and k141_21_298 and k141_21_299 and k141_21_300 and k141_21_301 and k141_21_302 and k141_39_306)
   Rhea 30507, 30508; MetaNetX MNXR101876

54. NADPH Quinone Reductase (2-Demethylmenaquinone-8)
   2-Demethylmenaquinone 8 + H+ + NADPH => 2-Demethylmenaquinol 8 + NADP+  (cytosol)
   Genes: k141_22_229
   Rhea 30511, 30512; MetaNetX MNXR101893

55. Thiosulfate Dehydrogenase ubiquinone 8  periplasm
   2 H+ [periplasm] + Ubiquinol-8 [cytosol] + Thiosulfate [periplasm] => Hydrogen sulfide [periplasm] + 2 H+ [cytosol] + Ubiquinone-8 [cytosol] + Sulfite [periplasm]
   Genes: k141_16_2 and k141_39_88 and k141_39_89
   MetaNetX MNXR104962

56. NAD(P) transhydrogenase, EC 1.6.1.1
   2 H+ [extracellular space] + NADH [cytosol] + NADP+ [cytosol] => 2 H+ [cytosol] + NAD+ [cytosol] + NADPH [cytosol]
   Genes: k141_23_6
   MetaNetX MNXR104805

57. NAD(P) transhydrogenase (periplasm), EC 1.6.1.1
   2 H+ [periplasm] + NADH [cytosol] + NADP+ [cytosol] => 2 H+ [cytosol] + NAD+ [cytosol] + NADPH [cytosol]
   Genes: k141_23_6 or (k141_39_19 and k141_39_20)
   MetaNetX MNXR104805

58. Thioredoxin reductase (NADPH), EC 1.6.4.5, 1.8.1.9
   H+ + NADPH + Oxidized thioredoxin => NADP+ + Reduced thioredoxin  (cytosol)
   Genes: k141_16_261 or k141_16_349 or k141_16_8 or k141_27_25 or k141_28_5 or k141_36_162 or (k141_16_8 and k141_27_25) or (k141_16_8 and k141_28_5) or (k141_27_25 and k141_36_162)
   KEGG R02016; MetaNetX MNXR104766

59. Trithionate Reductase
   Ubiquinol-8 [cytosol] + Trithionate [extracellular space] => 4 H+ [cytosol] + Ubiquinone-8 [cytosol] + Sulfite [extracellular space] + Thiosulfate [extracellular space]
   Genes: k141_39_97 and k141_39_98 and k141_39_99
   MetaNetX MNXR104974

60. Crotonobetainyl-CoA: carnitine CoA transferase, EC 2.8.3.21
   L-Carnitine + Crotonobetainyl-CoA <=> L-Carnitinyl-CoA + Crotonobetaine  (cytosol)
   Genes: k141_22_367
   Rhea 28526, 28527; KEGG R10643; MetaNetX MNXR96899

61. Carnityl-CoA dehydratse, EC 4.2.1.149
   L-Carnitinyl-CoA <=> Crotonobetainyl-CoA + H2O  (cytosol)
   Genes: k141_22_365
   Rhea 28338, 28339; KEGG R10675; MetaNetX MNXR96900

Subsystem: Oxidative Phosphorylation